EMBL GEMs Bacillus jeddahensis JCE: Reactions with no subsystem
Organism: Bacillus jeddahensis JCE
21 reactions and 18 genes.

- Nicotinamide adenine dinucleotide + 1-Propanol <=> H+ + Nicotinamide adenine dinucleotide - reduced + Propanal in the cytosol. Alcohol dehydrogenase (propanol) (EC 1.1.1.202), encoded by WP_040209425.1.
- 4-Carboxymuconolactone => CO2 + H+ + 5-Oxo-4,5-dihydrofuran-2-acetate in the cytosol. 4 carboxymuconolactone decarboxylase (EC 4.1.1.44), no gene assigned.
- (S)-3-Hydroxydodecanoyl-CoA <=> H2O + Trans Dodec 2 enoyl CoA in the cytosol. 3 hydroxyacyl CoA dehydratase  3 hydroxydodecanoyl CoA, encoded by WP_040204473.1 or WP_040207724.1.
- Reduced FMN + Nicotinamide adenine dinucleotide phosphate => FMN + H+ + Nicotinamide adenine dinucleotide phosphate - reduced in the cytosol. NAD(P)H-flavin oxidoreductase (EC 1.5.1.39), encoded by WP_040205979.1 or WP_040208867.1.
- H+ + Nicotinamide adenine dinucleotide - reduced + 2 Nicotinamide adenine dinucleotide phosphate + Ferredoxin (reduced form 4:2) => Nicotinamide adenine dinucleotide + 2 Nicotinamide adenine dinucleotide phosphate - reduced + Ferredoxin (oxidized form 4:2) in the cytosol. Ferredoxin : nadp reductase, encoded by WP_042374153.1.
- Oxidized glutathione + 2 H2O <=> 2 Reduced glutathione + Hydrogen peroxide in the extracellular space. Glutathione peroxidase, encoded by WP_040203709.1.
- Acetoacetyl-CoA + H+ + Nicotinamide adenine dinucleotide - reduced <=> Nicotinamide adenine dinucleotide + S 3 Hydroxybutyryl CoA in the cytosol. 3 hydroxyacyl CoA dehydrogenase  acetoacetyl CoA, encoded by WP_040204002.1 or WP_040206925.1.
- S 3 Hydroxybutyryl CoA <=> Crotonoyl-CoA + H2O in the cytosol. 3 hydroxyacyl CoA dehydratase  3 hydroxybutanoyl CoA, encoded by WP_040204473.1 or WP_040207724.1.
- 5-Formamido-1-(5-phospho-D-ribosyl)imidazole-4-carboxamide => H2O + IMP in the cytosol. IMP cyclohydrolase (EC 3.5.4.10), encoded by WP_040205420.1.
- 3-Oxodecanoyl-CoA + Coenzyme A => Acetyl-CoA + Octanoyl-CoA (n-C8:0CoA) in the cytosol. 3-ketoacyl-CoA thiolase (EC 2.3.1.9), no gene assigned.
- Acetoacetyl-CoA + Acetyl-CoA + H2O => Coenzyme A + H+ + Hydroxymethylglutaryl CoA in the cytosol. Hydroxymethylglutaryl CoA synthase (ir) (EC 2.3.3.10), no gene assigned.
- Coenzyme A + Nicotinamide adenine dinucleotide + 2R 2 Methyl 3 oxopropanoate => CO2 + Nicotinamide adenine dinucleotide - reduced + Propanoyl-CoA in the cytosol. Methylmalonate semialdehyde dehydrogenase, encoded by WP_040204124.1.
- Nicotinate D-ribonucleotide + Diphosphate <=> H+ + Nicotinate + 5-Phospho-alpha-D-ribose 1-diphosphate in the cytosol. Nicotinate phosphoribosyltransferase, encoded by WP_040205356.1.
- 3-Phospho-D-glyceroyl phosphate + ADP <=> 3-Phospho-D-glycerate + ATP in the cytosol. Phosphoglycerate kinase, encoded by WP_040204130.1.
- 3-Phospho-D-glycerate <=> D-Glycerate 2-phosphate in the cytosol. Phosphoglycerate mutase (EC 5.4.2.12), encoded by WP_040204126.1.
- 2 Reduced glutathione + S-Sulfo-L-cysteine <=> L-Cysteine + Oxidized glutathione + H+ + Sulfite in the cytosol. SCYSSL, no gene assigned.
- L-Cysteine + O-Succinyl-L-homoserine => H+ + Succinate + L Cystathionine in the cytosol. O succinylhomoserine lyase  L cysteine, encoded by WP_040203810.1.
- H2O + L Cystathionine => 2-Oxobutanoate + L-Cysteine + Ammonium in the cytosol. Cystathionine g lyase, encoded by WP_040207892.1.
- 0.000215957 10-Formyltetrahydrofolate + 0.497466 L-Alanine + 0.000215957 S-Adenosyl-L-methionine + 0.286451 L-Arginine + 0.233442 L-Asparagine + 0.233442 L-Aspartate + 52.4155 ATP + 0.00504062 Calcium + 0.00504062 Chloride + 0.000557809 Coenzyme A + 9.68419e-05 Co2+ + 0.129292 CTP + 0.000686609 Cu2+ + 0.0886878 L-Cysteine + 0.0253397 DATP + 0.0261638 DCTP + 0.0261638 DGTP + 0.0253397 DTTP + 0.000215957 Flavin adenine dinucleotide oxidized + 0.00650293 Fe2+ + 0.00756142 Fe3+ + 0.254849 L-Glutamine + 0.254849 L-Glutamate + 0.59329 Glycine + 0.208303 GTP + 47.0666 H2O + 0.0917461 L-Histidine + 0.281354 L-Isoleucine + 0.189029 Potassium + 0.436303 L-Leucine + 0.332324 L-Lysine + 0.148832 L-Methionine + 0.00840103 Magnesium + 0.000215957 5,10-Methylenetetrahydrofolate + 0.000669178 Mn2+ + 9.68419e-05 Menaquinol 8 + 0.00177318 Nicotinamide adenine dinucleotide + 0.000432883 Nicotinamide adenine dinucleotide phosphate + 0.179414 L-Phenylalanine + 0.214074 L-Proline + 0.000215957 Pyridoxal 5'-phosphate + 0.000215957 Riboflavin + 0.208977 L-Serine + 0.004201 Sulfate + 0.000215957 5,6,7,8-Tetrahydrofolate + 0.000215957 Thiamine diphosphate + 0.245675 L-Threonine + 0.0550478 L-Tryptophan + 0.133541 L-Tyrosine + 0.0968419 Undecaprenyl-diphospho-N-acetylmuramoyl-(N-acetylglucosamine)-L-ala-D-glu-meso-2,6-diaminopimeloyl-D-ala-D-ala + 0.139553 UTP + 0.409798 L-Valine + 0.000330231 Zinc => 52.2462 ADP + 52.2462 H+ + 52.242 Phosphate + 0.749462 Diphosphate in the cytosol. Biomass reaction, no gene assigned.
- H2O + L Cystathionine => L-Homocysteine + Ammonium + Pyruvate in the cytosol. Cystathionine b lyase, encoded by WP_040203812.1.
- L-Homocysteine + L-Serine => H2O + L Cystathionine in the cytosol. Cystathionine b synthase, encoded by WP_040207891.1.

Genes: WP_040209425.1, WP_040207892.1, WP_040203812.1, WP_040207891.1, WP_040204473.1, WP_040207724.1, WP_040205979.1, WP_040208867.1, WP_042374153.1, WP_040203709.1, WP_040204002.1, WP_040206925.1, WP_040205420.1, WP_040204124.1, WP_040205356.1, WP_040204130.1, WP_040204126.1, WP_040203810.1